A KEGG organism pathway
Organism: Avibacterium paragallinarum (Prokaryotes > Bacteria > other Gammaproteobacteria > Avibacterium)
Projected from a reference pathway through KEGG orthologs, so not all of it need apply to this organism.

## Reaction sequence 1
1. D-Fructose 6-phosphate => D-Glucosamine 6-phosphate. L-Glutamine + D-Fructose 6-phosphate <=> L-Glutamate + D-Glucosamine 6-phosphate (R00768, EC 2.6.1.16). Catalysed by glutamine---fructose-6-phosphate transaminase (isomerizing): glmS (EIA51_00930).
2. D-Glucosamine 6-phosphate => alpha-D-Glucosamine 1-phosphate. alpha-D-Glucosamine 1-phosphate <=> D-Glucosamine 6-phosphate (R02060, EC 5.4.2.10). Catalysed by phosphoglucosamine mutase: EIA51_05605.
3. alpha-D-Glucosamine 1-phosphate => N-Acetyl-alpha-D-glucosamine 1-phosphate. Acetyl-CoA + alpha-D-Glucosamine 1-phosphate <=> CoA + N-Acetyl-alpha-D-glucosamine 1-phosphate (R05332, EC 2.3.1.157). Catalysed by bifunctional UDP-N-acetylglucosamine pyrophosphorylase / glucosamine-1-phosphate N-acetyltransferase: glmU (EIA51_10665).
4. N-Acetyl-alpha-D-glucosamine 1-phosphate => UDP-N-acetyl-alpha-D-glucosamine. UTP + N-Acetyl-alpha-D-glucosamine 1-phosphate <=> Diphosphate + UDP-N-acetyl-alpha-D-glucosamine (R00416, EC 2.7.7.23). Catalysed by bifunctional UDP-N-acetylglucosamine pyrophosphorylase / glucosamine-1-phosphate N-acetyltransferase: glmU.
5. UDP-N-acetyl-alpha-D-glucosamine => UDP-N-acetyl-3-(1-carboxyvinyl)-D-glucosamine. Phosphoenolpyruvate + UDP-N-acetyl-alpha-D-glucosamine <=> UDP-N-acetyl-3-(1-carboxyvinyl)-D-glucosamine + Orthophosphate (R00660, EC 2.5.1.7). Catalysed by UDP-N-acetylglucosamine 1-carboxyvinyltransferase: murA (EIA51_03935).
6. UDP-N-acetyl-3-(1-carboxyvinyl)-D-glucosamine => UDP-N-acetylmuramate. UDP-N-acetylmuramate + NAD+ <=> UDP-N-acetyl-3-(1-carboxyvinyl)-D-glucosamine + NADH + H+ (R03191, EC 1.3.1.98). Catalysed by UDP-N-acetylmuramate dehydrogenase: EIA51_10230. Alternatively: UDP-N-acetylmuramate + NADP+ <=> UDP-N-acetyl-3-(1-carboxyvinyl)-D-glucosamine + NADPH + H+ (R03192, EC 1.3.1.98). Catalysed by UDP-N-acetylmuramate dehydrogenase: EIA51_10230.

## Reaction sequence 2
1. Sedoheptulose 7-phosphate <=> D-glycero-beta-D-manno-Heptose 7-phosphate (R05645, EC 5.3.1.28). Catalysed by D-sedoheptulose 7-phosphate isomerase: EIA51_02615.
2. D-glycero-beta-D-manno-Heptose 7-phosphate => D-glycero-beta-D-manno-Heptose 1,7-bisphosphate. ATP + D-glycero-beta-D-manno-Heptose 7-phosphate <=> ADP + D-glycero-beta-D-manno-Heptose 1,7-bisphosphate (R05646, EC 2.7.1.167). Catalysed by D-beta-D-heptose 7-phosphate kinase / D-beta-D-heptose 1-phosphate adenosyltransferase: hldE (EIA51_05075).
3. D-glycero-beta-D-manno-Heptose 1,7-bisphosphate => D-glycero-beta-D-manno-Heptose 1-phosphate. D-glycero-beta-D-manno-Heptose 1,7-bisphosphate + H2O <=> D-glycero-beta-D-manno-Heptose 1-phosphate + Orthophosphate (R05647, EC 3.1.3.82). Catalysed by D-glycero-D-manno-heptose 1,7-bisphosphate phosphatase: EIA51_00240.
4. D-glycero-beta-D-manno-Heptose 1-phosphate => ADP-D-glycero-beta-D-manno-heptose. ATP + D-glycero-beta-D-manno-Heptose 1-phosphate <=> Diphosphate + ADP-D-glycero-beta-D-manno-heptose (R05644, EC 2.7.7.70). Catalysed by D-beta-D-heptose 7-phosphate kinase / D-beta-D-heptose 1-phosphate adenosyltransferase: hldE.
5. ADP-D-glycero-beta-D-manno-heptose <=> ADP-L-glycero-beta-D-manno-heptose (R05176, EC 5.1.3.20). Catalysed by ADP-L-glycero-D-manno-heptose 6-epimerase: EIA51_01280.

## Reaction sequence 3
1. D-Ribulose 5-phosphate => D-Arabinose 5-phosphate. D-Arabinose 5-phosphate <=> D-Ribulose 5-phosphate (R01530, EC 5.3.1.13). Catalysed by arabinose-5-phosphate isomerase: EIA51_06445.
2. D-Arabinose 5-phosphate => 3-Deoxy-D-manno-octulosonate 8-phosphate. 3-Deoxy-D-manno-octulosonate 8-phosphate + Orthophosphate <=> Phosphoenolpyruvate + D-Arabinose 5-phosphate + H2O (R03254, EC 2.5.1.55). Catalysed by 2-dehydro-3-deoxyphosphooctonate aldolase (KDO 8-P synthase): EIA51_05340.
3. 3-Deoxy-D-manno-octulosonate 8-phosphate => 3-Deoxy-D-manno-octulosonate. 3-Deoxy-D-manno-octulosonate 8-phosphate + H2O <=> 3-Deoxy-D-manno-octulosonate + Orthophosphate (R03350, EC 3.1.3.45). Catalysed by 3-deoxy-D-manno-octulosonate 8-phosphate phosphatase (KDO 8-P phosphatase): EIA51_06450.
4. 3-Deoxy-D-manno-octulosonate => CMP-3-deoxy-D-manno-octulosonate. CTP + 3-Deoxy-D-manno-octulosonate <=> Diphosphate + CMP-3-deoxy-D-manno-octulosonate (R03351, EC 2.7.7.38). Catalysed by 3-deoxy-manno-octulosonate cytidylyltransferase (CMP-KDO synthetase): EIA51_06915.

## Reaction sequence 4
1. UDP-N-acetyl-alpha-D-glucosamine => N-Acetyl-D-mannosamine. UDP-N-acetyl-alpha-D-glucosamine + H2O <=> N-Acetyl-D-mannosamine + UDP (R00414, EC 3.2.1.183). Catalysed by UDP-N-acetylglucosamine 2-epimerase (hydrolysing): neuC (EIA51_04600).
2. N-Acetyl-D-mannosamine => N-Acetylneuraminate. N-Acetylneuraminate + Orthophosphate <=> N-Acetyl-D-mannosamine + Phosphoenolpyruvate + H2O (R01804, EC 2.5.1.56). Catalysed by N-acetylneuraminate synthase: neuB (EIA51_04610).
3. N-Acetylneuraminate <=> CMP-N-acetylneuraminate. CTP + N-Acetylneuraminate <=> Diphosphate + CMP-N-acetylneuraminate (R01117, EC 2.7.7.43). Catalysed by N-acylneuraminate cytidylyltransferase: EIA51_04605.

## Reaction sequence 5
1. D-Fructose 6-phosphate <=> D-Mannose 6-phosphate. D-Mannose 6-phosphate <=> D-Fructose 6-phosphate (R00772, EC 5.3.1.8). Catalysed by mannose-6-phosphate isomerase: manA (EIA51_08580); mannose-1-phosphate guanylyltransferase / mannose-6-phosphate isomerase: cpsB (EIA51_09955).
2. D-Mannose 6-phosphate <=> D-Mannose 1-phosphate (R01818, EC 5.4.2.8). Catalysed by phosphomannomutase: EIA51_00280.
3. D-Mannose 1-phosphate => GDP-mannose. GTP + D-Mannose 1-phosphate <=> Diphosphate + GDP-mannose (R00885, EC 2.7.7.13). Catalysed by mannose-1-phosphate guanylyltransferase / mannose-6-phosphate isomerase: cpsB.

## Reaction sequence 6
1. alpha-D-Galactose => alpha-D-Galactose 1-phosphate. ATP + alpha-D-Galactose <=> ADP + alpha-D-Galactose 1-phosphate (R01092, EC 2.7.1.6). Catalysed by galactokinase: EIA51_09390.
2. alpha-D-Galactose 1-phosphate => UDP-alpha-D-galactose. UDP-glucose + alpha-D-Galactose 1-phosphate <=> D-Glucose 1-phosphate + UDP-alpha-D-galactose (R00955, EC 2.7.7.12). Catalysed by UDPglucose--hexose-1-phosphate uridylyltransferase: galT (EIA51_09385).

## Reaction sequence 7
1. GDP-mannose => GDP-4-dehydro-6-deoxy-D-mannose. GDP-mannose <=> GDP-4-dehydro-6-deoxy-D-mannose + H2O (R00888, EC 4.2.1.47). Catalysed by GDPmannose 4,6-dehydratase: gmd (EIA51_09950).
2. GDP-4-dehydro-6-deoxy-D-mannose => GDP-L-fucose. GDP-L-fucose + NADP+ <=> GDP-4-dehydro-6-deoxy-D-mannose + NADPH + H+ (R05692, EC 1.1.1.271). Catalysed by GDP-L-fucose synthase: EIA51_09945.

## Reaction sequence 8 (genes listed for only part of it)
1. alpha-D-Glucose => alpha-D-Glucose 6-phosphate. ATP + alpha-D-Glucose <=> ADP + alpha-D-Glucose 6-phosphate (R01786, EC 2.7.1.2). Catalysed by glucokinase: EIA51_01205.
2. alpha-D-Glucose 6-phosphate => D-Glucose 1-phosphate. Reaction R00959. No gene is listed for this step.
3. D-Glucose 1-phosphate => UDP-glucose. UTP + D-Glucose 1-phosphate <=> Diphosphate + UDP-glucose (R00289, EC 2.7.7.9). Catalysed by UTP--glucose-1-phosphate uridylyltransferase: galU (EIA51_00275).

## Reaction sequence 9 (genes listed for only part of it)
1. Sedoheptulose 7-phosphate <=> D-glycero-alpha-D-manno-Heptose 7-phosphate (R09769, EC 5.3.1.28). Catalysed by D-sedoheptulose 7-phosphate isomerase: EIA51_02615.
2. D-glycero-alpha-D-manno-Heptose 7-phosphate => D-glycero-alpha-D-manno-Heptose 1,7-bisphosphate. Reaction R09770. No gene is listed for this step.
3. D-glycero-alpha-D-manno-Heptose 1,7-bisphosphate => D-glycero-alpha-D-manno-Heptose 1-phosphate. D-glycero-alpha-D-manno-Heptose 1,7-bisphosphate + H2O <=> D-glycero-alpha-D-manno-Heptose 1-phosphate + Orthophosphate (R09771, EC 3.1.3.83). Catalysed by D-glycero-D-manno-heptose 1,7-bisphosphate phosphatase: EIA51_00240.
4. D-glycero-alpha-D-manno-Heptose 1-phosphate => GDP-D-glycero-alpha-D-manno-heptose. Reaction R09772. No gene is listed for this step.

## Further reactions
  N-Acetyl-D-mannosamine 6-phosphate => N-Acetylneuraminate 9-phosphate. N-Acetylneuraminate 9-phosphate + Orthophosphate <=> N-Acetyl-D-mannosamine 6-phosphate + Phosphoenolpyruvate + H2O (R04435, EC 2.5.1.56). Catalysed by N-acetylneuraminate synthase: neuB.
  1,6-Anhydro-N-acetyl-beta-muramate => N-Acetylmuramic acid 6-phosphate. ATP + 1,6-Anhydro-N-acetyl-beta-muramate + H2O <=> ADP + N-Acetylmuramic acid 6-phosphate (R12755, EC 2.7.1.170). Catalysed by anhydro-N-acetylmuramic acid kinase: EIA51_10650.
  UDP-glucose => UDP-glucuronate. UDP-glucose + H2O + 2 NAD+ <=> UDP-glucuronate + 2 NADH + 2 H+ (R00286, EC 1.1.1.22). Catalysed by UDPglucose 6-dehydrogenase: EIA51_08820.
  N-Acetyl-D-glucosamine => N-Acetyl-D-glucosamine 6-phosphate. ATP + N-Acetyl-D-glucosamine <=> ADP + N-Acetyl-D-glucosamine 6-phosphate (R01201, EC 2.7.1.59). Catalysed by N-acetylglucosamine kinase: EIA51_06840.
  UDP-glucose <=> UDP-alpha-D-galactose (R00291, EC 5.1.3.2). Catalysed by UDP-glucose 4-epimerase: galE (EIA51_09120).
  alpha-D-Glucose 6-phosphate <=> D-Fructose 6-phosphate (R13199, EC 5.3.1.9). Catalysed by glucose-6-phosphate isomerase: EIA51_07100.
  D-Fructose => D-Fructose 6-phosphate. ATP + D-Fructose <=> ADP + D-Fructose 6-phosphate (R00760, EC 2.7.1.4). Catalysed by fructokinase: EIA51_04590.

This pathway is Biosynthesis of nucleotide sugars - Avibacterium paragallinarum.
KEGG pathway apag01250
Class: Pathway map

## Modules complete in this genome
  CMP-KDO biosynthesis, ribulose-5P => CMP-KDO (M00063)
  ADP-LDmanHep biosynthesis, sedoheptulose-7P => ADP-LDmanHep (M00064)
  UDP-Gal biosynthesis, Gal => UDP-Gal (M00554)
  CMP-Neu5Ac biosynthesis, bacteria, UDP-GlcNAc => CMP-Neu5Ac (M00922)
  UDP-GlcNAc biosynthesis, prokaryotes, Fru-6P => UDP-GlcNAc (M00909)
  UDP-MurNAc biosynthesis, Fru-6P => UDP-MurNAc (M00995)
  GDP-L-Fuc biosynthesis, GDP-Man => GDP-L-Fuc (M01016)
  GDP-Man biosynthesis, Fru-6P => GDP-Man (M01000)
